Polyketide sugar unit biosynthesis in Faecalibacterium prausnitzii SL3/3
Subsystem of Path2Models BMID000000142355, a genome-scale metabolic model of Faecalibacterium prausnitzii SL3/3. It holds 3 reactions and 3 genes.
The model assigns no subsystems; reactions are grouped by the KEGG pathway of their KEGG reaction, so a group may be only a fragment of its pathway. Arrows are two-way because the pipeline did not curate directions.

1. dTDP-6-deoxy-L-talose:NADP+ 4-oxidoreductase (MNXR19172_i), EC 1.1.1.133, 1.1.1.134
   H(+) + dTDP-4-dehydro-6-deoxy-L-mannose(2-) + NADPH <=> NADP(+) + dTDP-6-deoxy-beta-L-mannose  (intracellular)
   Genes: FPR_02860
   KEGG R02776, R02777

2. dTDP-4-dehydro-6-deoxy-D-glucose 3,5-epimerase (MNXR20325_i), EC 5.1.3.13
   dTDP-4-dehydro-6-deoxy-L-mannose(2-) <=> dTDP-4-dehydro-6-deoxy-alpha-D-glucose  (intracellular)
   Genes: FPR_12770
   KEGG R06514

3. dTTP:alpha-D-glucose-1-phosphate thymidylyltransferase (MNXR31449_i), EC 2.7.7.24, 2.7.7.33
   H(+) + diphosphate(3-) + dTDP-alpha-D-glucose <=> H(+) + dTTP(3-) + alpha-D-glucose 1-phosphate(2-)  (intracellular)
   Genes: FPR_02850
   KEGG R02328

Genes: FPR_02860, FPR_12770, FPR_02850